One subsystem of Path2Models BMID000000140872, a genome-scale metabolic model of Lactobacillus fermentum (strain NBRC 3956 / LMG 18251): 15 reactions and 11 genes.
The model assigns no subsystems; reactions are grouped by the KEGG pathway of their KEGG reaction, so a group may be only a fragment of its pathway. Arrows are two-way because the pipeline did not curate directions.

1. Acetyl-CoA:acetyl-CoA C-acetyltransferase, EC 2.3.1.16, 2.3.1.9
   CoA + acetoacetyl-CoA(4-) <-> 2 acetyl-CoA(4-)  (intracellular)
   Genes: LAF_0989

2. acetyl-CoA:oxaloacetate C-acetyltransferase (thioester-hydrolysing), EC 2.3.3.1, 2.3.3.3, 4.1.3.7
   H2O + acetyl-CoA(4-) + oxaloacetate <-> H(+) + CoA + citrate  (intracellular)

3. citrate hydro-lyase (cis-aconitate-forming), EC 4.2.1.3, 4.2.1.4
   H2O + cis-aconitate(3-) <-> citrate  (intracellular)

4. (3S)-3-carboxy-3-hydroxypropanoyl-CoA glyoxylate-lyase (acetyl-CoA-forming), EC 4.1.3.24
   acetyl-CoA(4-) + glyoxylate <-> (S)-malyl-CoA  (intracellular)

5. (S)-Malate:CoA ligase (ADP-forming), EC 6.2.1.9
   CoA + ATP + (S)-malate <-> (S)-malyl-CoA + ADP + phosphate  (intracellular)

6. L-Glutamate:ammonia ligase (ADP-forming), EC 6.3.1.2
   H(+) + L-glutamine zwitterion + ADP + phosphate <-> NH4(+) + ATP + L-glutamate  (intracellular)
   Genes: LAF_1275 or MetaCyc_GJ2S_1323_MONOMER

7. glycine synthase, EC 1.4.4.2, 1.8.1.4, 2.1.2.10
   glycine + (6S)-5,6,7,8-tetrahydrofolate + NAD(+) <-> NADH(2-) + CO(2) + NH4(+) + (6R)-5,10-methylenetetrahydrofolate  (intracellular)
   Genes: LAF_0449 or MetaCyc_GJ2S_1184_MONOMER

8. Formate:NAD+ oxidoreductase, EC 1.2.1.2
   formate + NAD(+) <-> NADH(2-) + CO(2)  (intracellular)

9. (S)-malate:NAD+ oxidoreductase, EC 1.1.1.299, 1.1.1.37, 1.1.1.38
   H(+) + NADH(2-) + oxaloacetate <-> NAD(+) + (S)-malate  (intracellular)
   Genes: MetaCyc_GJ2S_851_MONOMER

10. 5,10-Methylenetetrahydrofolate:glycine hydroxymethyltransferase, EC 2.1.2.1
   (6R)-5,10-methylenetetrahydrofolate + H2O + glycine <-> L-serine + (6S)-5,6,7,8-tetrahydrofolate  (intracellular)
   Genes: LAF_0430 or MetaCyc_GJ2S_454_MONOMER

11. L-Serine:glyoxylate aminotransferase, EC 2.6.1.45
   L-serine + glyoxylate <-> glycine + 3-hydroxypyruvate  (intracellular)
   Genes: LAF_0430

12. D-Glycerate:NADP+ 2-oxidoreductase, EC 1.1.1.79, 1.1.1.81, 1.1.1.92
   H(+) + 3-hydroxypyruvate + NADPH <-> D-glycerate + NADP(+)  (intracellular)
   Genes: MetaCyc_GJ2S_168_MONOMER

13. ATP:(R)-glycerate 3-phosphotransferase, EC 2.7.1.31
   H(+) + 3-phospho-D-glycerate + ADP <-> D-glycerate + ATP  (intracellular)
   Genes: LAF_0492 or MetaCyc_GJ2S_516_MONOMER

14. 10-Formyltetrahydrofolate amidohydrolase, EC 3.5.1.10
   H2O + 10-formyltetrahydrofolate(2-) <-> H(+) + formate + (6S)-5,6,7,8-tetrahydrofolate  (intracellular)

15. (3R)-3-Hydroxybutanoyl-CoA hydro-lyase, EC 1.1.1.36, 4.2.1.55
   H2O + crotonoyl-CoA(4-) <-> (R)-3-hydroxybutanoyl-CoA(4-)  (intracellular)

Genes: LAF_0989, LAF_1275, MetaCyc_GJ2S_1323_MONOMER, LAF_0492, MetaCyc_GJ2S_516_MONOMER, LAF_0430, MetaCyc_GJ2S_454_MONOMER, LAF_0449, MetaCyc_GJ2S_1184_MONOMER, MetaCyc_GJ2S_851_MONOMER, MetaCyc_GJ2S_168_MONOMER

Subsystem: Glyoxylate and dicarboxylate metabolism